iRno_heart (BonnieDougherty/Cardiotoxicity): Arachidonic acid metabolism
Organism: an organism or community that the file does not name
117 reactions and 68 genes.

1. RCR10167, EC 1.13.11.33
   arachidonate + O2 → 15(S)-HPETE  (cytosol)
   Genes: 266604 or 81639
   Evidence: PMID 11839751

2. RCR10364, EC 1.13.11.34
   15(S)-HPETE + O2 → 5,6-epoxytetraene + H2O2  (cytosol)
   Genes: 25290
   Evidence: PMID 9870464, 11323741

3. RCR12137, EC 3.3.2.9, 3.3.2.10
   5,6-epoxytetraene + H2O ⇌ lipoxin B4  (cytosol)
   Genes: 25315 or 65030
   Evidence: PMID 11323741, 9870464

4. RCR12141, EC 3.3.2.9, 3.3.2.10
   5,6-epoxytetraene + H2O ⇌ lipoxin A4  (cytosol)
   Genes: 25315 or 65030
   Evidence: PMID 9870464, 11323741

5. RCR10624, EC 1.11.1.9
   15(S)-HETE + GSSG + H2O ⇌ 15(S)-HPETE + 2 GSH  (cytosol)
   Genes: 24404 or 94167 or 259233 or 29328 or 298376 or 294744 or 113919 or 64317 or 29326

6. RCR12114, EC 1.14.14.1
   15(S)-HPETE ⇌ 15H-11,12-EETA  (cytosol)
   Genes: 313375 or 293989 or 29277 or 65210

7. RCR12115, EC 1.14.14.1
   11,12,15-THETA ⇌ 15H-11,12-EETA + H2O  (cytosol)
   Genes: 313375 or 293989 or 29277 or 65210

8. RCR12116, EC 1.14.14.1
   11h-14,15-EETA ⇌ 15(S)-HPETE  (cytosol)
   Genes: 313375 or 293989 or 29277 or 65210

9. RCR12130, EC 1.13.11.31
   14,15-DiHETE ⇌ 15(S)-HPETE  (cytosol)
   Genes: 287454
   Evidence: PMID 10224163

10. RCR10361, EC 1.11.1.9
   5(S)-HPETE + 2 GSH → 5(S)-HETE + GSSG + H2O  (cytosol)
   Genes: 24404 or 94167 or 259233 or 29328 or 298376 or 294744 or 113919 or 64317 or 29326

11. RCR10362, EC 1.13.11.31
   5(S)-HETE + 2 H+ + O2 → H2O + leukotriene B4  (cytosol)
   Genes: 287454
   Evidence: PMID 1326548, 7929234

12. RCR12103, EC 1.14.13.30
   5(S)-HETE + H+ + NADPH + O2 → 20-hydroxy-5S-HETE + H2O + NADP+  (cytosol)
   Genes: 290623 or 503122 or 299566 or 266689 or 56266
   Evidence: PMID 7929234, 1326548

13. RCR12104, EC 1.13.11.34
   5(S)-HETE + 2 H+ + O2 → 5,15-DiHETE + H2O  (cytosol)
   Genes: 25290
   Evidence: PMID 1326548, 7929234

14. RCR12105, EC 1.1.1.184
   5(S)-HETE + NADP+ ⇌ 5-oxo-ETE + H+ + NADPH  (cytosol)
   Genes: 266686 or 29224 or 304078 or 100360507
   Evidence: PMID 1326548, 7929234

15. RCR12106, EC 1.13.11.31
   5-oxo-ETE + 2 H+ + O2 → 5-oxo-12-HETE + H2O  (cytosol)
   Genes: 287454
   Evidence: PMID 7929234, 1326548

16. RCR10363
   5-oxo-12-HETE ⇌ 5-oxo-6-trans-LTB4  (cytosol)
   Evidence: PMID 1326548, 7929234

17. RCR12107, EC 1.1.1.184
   5,12-DiHETE + NADP+ ⇌ 5-oxo-12-HETE + H+ + NADPH  (cytosol)
   Genes: 266686 or 29224 or 304078 or 100360507
   Evidence: PMID 7929234, 1326548

18. RCR10366, EC 1.13.11.31
   12(S)-HPETE + 2 GSH → 12(S)-HETE + GSSG + H2O  (cytosol)
   Genes: 287454

19. RCR10367, EC 1.13.11.34
   12(S)-HETE + 2 H+ + O2 → H2O + leukotriene B4  (cytosol)
   Genes: 25290
   Evidence: PMID 9837935, 2377602, 10224163

20. RCR12148
   12(S)-HETE + NADP+ → 12-oxoETE + H+ + NADPH  (cytosol)

21. RCR12165, EC 1.14.13.30
   12(S)-HETE + H+ + NADPH + O2 → 12,20-diHETE + H2O + NADP+  (cytosol)
   Genes: 290623 or 503122 or 299566 or 266689 or 56266
   Evidence: PMID 3040745

22. RCR12167, EC 1.13.11.31
   12(S)-HETE + 2 H+ + O2 → 11,12-dihydroxy-(5E,7E,9E,14Z)-eicosatetraenoate + H2O  (cytosol)
   Genes: 287454

23. RCR12168, EC 1.3.1.-
   12(S)-HETE + H+ + NADH ⇌ 12-hetre + NAD+  (cytosol)
   Genes: 192227 or 84013 or 364134

24. RCR12152, EC 2.5.1.18
   GSH + hepoxilin A3 ⇌ hepoxilin A3-c  (cytosol)
   Evidence: PMID 9755286

25. RCR12157, EC 1.13.11.31
   8(S)-HPETE + 2 GSH → 8(S)-HETE + GSSG + H2O  (cytosol)
   Genes: 287454

26. RCR10358, EC 1.14.14.1
   arachidonate + FADH2 + O2 → 11,12-EET + FAD + H2O  (cytosol)
   Genes: 24296 or 24297 or 25086 or 25426 or 310848 or 246767 or 24307 or 54246 or 308445 or 25147 or 65210 or 24299 or 56266 or 503122 or 293989 or 24894 or 29277 or 29298 or 361523 or 171522 or 24303 or 286953 or 100361492 or 266682 or 170509 or 313373
   Evidence: PMID 8651708

27. RCR12096, EC 3.3.2.9, 3.3.2.10
   11,12-EET + H2O → 11,12-DHET  (cytosol)
   Genes: 25315 or 65030

28. RCR12159, EC 1.1.1.35, 1.3.3.6, 2.3.1.154, 2.3.1.16, 3.1.2.2, 4.2.1.17, 5.1.99.4, 6.2.1.-
   11,12-EET + ATP + CoA + H+ + 2 H2O + NAD+ + O2 → 9,10-epoxy-(6Z,12Z)-octadecadienoic acid + acetyl-CoA + AMP + H2O2 + NADH + PPi  (cytosol)

29. RCR12160, EC 1.1.1.35, 1.3.3.6, 2.3.1.154, 2.3.1.16, 3.1.2.2, 4.2.1.17, 5.1.99.4, 6.2.1.-
   9,10-epoxy-(6Z,12Z)-octadecadienoic acid + ATP + CoA + 2 H2O + NAD+ + O2 → 7,8-epoxy-(4Z,10Z)-hexadecadienoic acid + acetyl-CoA + AMP + H+ + H2O2 + NADH + PPi  (cytosol)

30. RCR12161, EC 1.1.1.35, 1.3.3.6, 2.3.1.154, 2.3.1.16, 3.1.2.2, 4.2.1.17, 5.1.99.4, 6.2.1.-
   7,8-epoxy-(4Z,10Z)-hexadecadienoic acid + ATP + CoA + H+ + 2 H2O + NAD+ + O2 → 5,6-epoxy-(8Z)-tetradecenoic acid + acetyl-CoA + AMP + H2O2 + NADH + PPi  (cytosol)

31. RCR10359, EC 1.14.14.1
   arachidonate + FADH2 + O2 → 14,15-EET + FAD + H2O  (cytosol)
   Genes: 24296 or 24297 or 25086 or 25426 or 310848 or 246767 or 24307 or 54246 or 308445 or 25147 or 65210 or 24299 or 56266 or 503122 or 293989 or 24894 or 29277 or 29298 or 361523 or 171522 or 24303 or 286953 or 100361492 or 266682 or 170509 or 313373
   Evidence: PMID 8651708

32. RCR12098, EC 3.3.2.9, 3.3.2.10
   14,15-EET + H2O → 14,15-DHET  (cytosol)
   Genes: 25315 or 65030

33. RCR12162, EC 1.1.1.35, 1.3.3.6, 2.3.1.154, 2.3.1.16, 3.1.2.2, 4.2.1.17, 5.1.99.4, 6.2.1.-
   14,15-EET + ATP + CoA + H+ + 2 H2O + NAD+ + O2 → 12,13-epoxy-(6Z,9Z)-octadecadienoic acid + acetyl-CoA + AMP + H2O2 + NADH + PPi  (cytosol)

34. RCR12163, EC 1.1.1.35, 1.3.3.6, 2.3.1.154, 2.3.1.16, 3.1.2.2, 4.2.1.17, 5.1.99.4, 6.2.1.-
   12,13-epoxy-(6Z,9Z)-octadecadienoic acid + ATP + CoA + 2 H2O + NAD+ + O2 → 10,11-epoxy-(4Z,7Z)-hexadecadienoic acid + acetyl-CoA + AMP + H+ + H2O2 + NADH + PPi  (cytosol)

35. RCR12164, EC 1.1.1.35, 1.3.3.6, 2.3.1.154, 2.3.1.16, 3.1.2.2, 4.2.1.17, 5.1.99.4, 6.2.1.-
   10,11-epoxy-(4Z,7Z)-hexadecadienoic acid + ATP + CoA + H+ + 2 H2O + NAD+ + O2 → 8,9-epoxy-(5Z)-tetradecenoic acid + acetyl-CoA + AMP + H2O2 + NADH + PPi  (cytosol)

36. RCR10360, EC 1.13.11.34
   arachidonate + O2 → 5(S)-HPETE  (cytosol)
   Genes: 25290
   Evidence: PMID 3118366, 3164719, 3006030, 2829172

37. RCR12099, EC 1.13.11.34
   5(S)-HPETE → H2O + leukotriene A4  (cytosol)
   Genes: 25290
   Evidence: PMID 3164719, 3118366, 3006030, 11160764

38. RCR10365, EC 1.13.11.31
   arachidonate + O2 → 12(S)-HPETE  (cytosol)
   Genes: 287454
   Evidence: PMID 2217179, 2377602

39. RCR10625, EC 1.11.1.9
   12(S)-HPETE ⇌ hepoxilin A3  (cytosol)
   Genes: 24404 or 94167 or 259233 or 29328 or 298376 or 294744 or 113919 or 64317 or 29326
   Evidence: PMID 9837935, 3942774, 2377602, 10224163

40. RCR12153, EC 3.3.2.9, 3.3.2.10
   H2O + hepoxilin A3 ⇌ trioxilin A3  (cytosol)
   Genes: 25315 or 65030
   Evidence: PMID 3942774

41. RCR12155, EC 1.14.13.30
   H+ + hepoxilin A3 + NADPH + O2 → 20-OH-hepoxilin A3 + H2O + NADP+  (cytosol)
   Genes: 290623 or 503122 or 299566 or 266689 or 56266
   Evidence: PMID 9837935, 2377602, 10224163

42. RCR12149, EC 5.4.4.-
   12(S)-HPETE ⇌ hepoxilin B3  (cytosol)

43. RCR12150
   H2O + hepoxilin B3 ⇌ trioxilin B3  (cytosol)

44. RCR10622, EC 1.14.14.1
   arachidonate + FADH2 + O2 → 5,6-EET + FAD + H2O  (cytosol)
   Genes: 24296 or 24297 or 25086 or 25426 or 310848 or 246767 or 24307 or 54246 or 308445 or 25147 or 65210 or 24299 or 56266 or 503122 or 293989 or 24894 or 29277 or 29298 or 361523 or 171522 or 24303 or 286953 or 100361492 or 266682 or 170509 or 313373
   Evidence: PMID 8651708

45. RCR12092, EC 3.3.2.9, 3.3.2.10
   5,6-EET + H2O → 5,6-DHET  (cytosol)
   Genes: 25315 or 65030

46. RCR10623, EC 1.14.14.1
   arachidonate + FADH2 + O2 → 8,9-EET + FAD + H2O  (cytosol)
   Genes: 24296 or 24297 or 25086 or 25426 or 310848 or 246767 or 24307 or 54246 or 308445 or 25147 or 65210 or 24299 or 56266 or 503122 or 293989 or 24894 or 29277 or 29298 or 361523 or 171522 or 24303 or 286953 or 100361492 or 266682 or 170509 or 313373
   Evidence: PMID 8651708

47. RCR12094, EC 3.3.2.9, 3.3.2.10
   8,9-EET + H2O → 8,9-DHET  (cytosol)
   Genes: 25315 or 65030

48. RCR10626, EC 3.5.1.99
   arachidonate + glycerol + 4 H+ → 2 H2O + noladin-ether  (cytosol)
   Genes: 29347 or 100911581

49. RCR10627, EC 3.1.2.2, 3.1.2.22
   arachidonyl-CoA + H2O → arachidonate + CoA  (compartment p)
   Genes: 26759 or 29411 or 29725 or 54398 or 192272 or 406166 or 681337 or 314304 or 50559 or 299193
   Evidence: PMID 10092594, 6151837

50. RCR12111, EC 1.13.11.33
   arachidonate + O2 → 15(S)-HPETE  (compartment p)
   Genes: 266604 or 81639

51. RCR12136, EC 1.13.11.34
   15(S)-HPETE + O2 → 5,6-epoxytetraene + H2O2  (compartment p)
   Genes: 25290
   Evidence: PMID 9870464, 11323741

52. RCR12140, EC 3.3.2.9, 3.3.2.10
   5,6-epoxytetraene + H2O ⇌ lipoxin B4  (compartment p)
   Genes: 25315 or 65030
   Evidence: PMID 11323741, 9870464

53. RCR12144, EC 3.3.2.9, 3.3.2.10
   5,6-epoxytetraene + H2O ⇌ lipoxin A4  (compartment p)
   Genes: 25315 or 65030
   Evidence: PMID 9870464, 11323741

54. RCR12119, EC 1.14.99.1
   arachidonate + H+ + NADPH + O2 → 15(R)-HETE + H2O + NADP+  (compartment p)
   Genes: 29527 or 24693

55. RCR12122, EC 1.13.11.34
   15(R)-HETE + O2 → (5S,6S)-epoxy-(15R)-hydroxy-ETE + H2O  (compartment p)
   Genes: 25290
   Evidence: PMID 11323741, 9870464

56. RCR12125, EC 3.3.2.9, 3.3.2.10
   (5S,6S)-epoxy-(15R)-hydroxy-ETE + H2O ⇌ 15-epi-lipoxin A4  (compartment p)
   Genes: 25315 or 65030
   Evidence: PMID 11323741, 9870464

57. RCR12128, EC 3.3.2.9, 3.3.2.10
   (5S,6S)-epoxy-(15R)-hydroxy-ETE + H2O ⇌ 15-epi-lipoxin B4  (compartment p)
   Genes: 25315 or 65030
   Evidence: PMID 11323741, 9870464

58. RCR12146, EC 1.13.11.31
   arachidonate + O2 → 12(S)-HPETE  (compartment p)
   Genes: 287454

59. RCR12151, EC 1.11.1.9
   12(S)-HPETE ⇌ hepoxilin A3  (compartment p)
   Genes: 24404 or 94167 or 259233 or 29328 or 298376 or 294744 or 113919 or 64317 or 29326
   Evidence: PMID 9837935, 3942774, 2377602, 10224163

60. RCR12154, EC 3.3.2.9, 3.3.2.10
   H2O + hepoxilin A3 ⇌ trioxilin A3  (compartment p)
   Genes: 25315 or 65030
   Evidence: PMID 3942774

61. RCR14498, EC 2.5.1.18
   GSH + hepoxilin A3 ⇌ hepoxilin A3-c  (compartment p)
   Evidence: PMID 9755286

62. RCR12080, EC 1.14.14.1
   arachidonate + H+ + NADPH + O2 → 7-HETE + H2O + NADP+  (cytosol)
   Genes: 24296 or 24297 or 25086 or 25426 or 310848 or 246767 or 24307 or 54246 or 308445 or 25147 or 65210 or 24299 or 56266 or 503122 or 293989 or 24894 or 29277 or 29298 or 361523 or 171522 or 24303 or 286953 or 100361492 or 266682 or 170509 or 313373

63. RCR12081, EC 1.14.14.1
   arachidonate + H+ + NADPH + O2 → 8-HETE + H2O + NADP+  (cytosol)
   Genes: 24296 or 24297 or 25086 or 25426 or 310848 or 246767 or 24307 or 54246 or 308445 or 25147 or 65210 or 24299 or 56266 or 503122 or 293989 or 24894 or 29277 or 29298 or 361523 or 171522 or 24303 or 286953 or 100361492 or 266682 or 170509 or 313373

64. RCR12082, EC 1.14.14.1
   arachidonate + H+ + NADPH + O2 → 9-HETE + H2O + NADP+  (cytosol)
   Genes: 24296 or 24297 or 25086 or 25426 or 310848 or 246767 or 24307 or 54246 or 308445 or 25147 or 65210 or 24299 or 56266 or 503122 or 293989 or 24894 or 29277 or 29298 or 361523 or 171522 or 24303 or 286953 or 100361492 or 266682 or 170509 or 313373

65. RCR12083, EC 1.14.14.1
   arachidonate + H+ + NADPH + O2 → 10-HETE + H2O + NADP+  (cytosol)
   Genes: 24296 or 24297 or 25086 or 25426 or 310848 or 246767 or 24307 or 54246 or 308445 or 25147 or 65210 or 24299 or 56266 or 503122 or 293989 or 24894 or 29277 or 29298 or 361523 or 171522 or 24303 or 286953 or 100361492 or 266682 or 170509 or 313373

66. RCR12084, EC 1.14.14.1
   arachidonate + H+ + NADPH + O2 → 11-HETE + H2O + NADP+  (cytosol)
   Genes: 24296 or 24297 or 25086 or 25426 or 310848 or 246767 or 24307 or 54246 or 308445 or 25147 or 65210 or 24299 or 56266 or 503122 or 293989 or 24894 or 29277 or 29298 or 361523 or 171522 or 24303 or 286953 or 100361492 or 266682 or 170509 or 313373

67. RCR12085, EC 1.14.14.1
   arachidonate + H+ + NADPH + O2 → 13-HETE + H2O + NADP+  (cytosol)
   Genes: 24296 or 24297 or 25086 or 25426 or 310848 or 246767 or 24307 or 54246 or 308445 or 25147 or 65210 or 24299 or 56266 or 503122 or 293989 or 24894 or 29277 or 29298 or 361523 or 171522 or 24303 or 286953 or 100361492 or 266682 or 170509 or 313373

68. RCR12086, EC 1.14.14.1
   arachidonate + H+ + NADPH + O2 → 16(R)-HETE + H2O + NADP+  (cytosol)
   Genes: 313375 or 293989 or 29277 or 65210

69. RCR12087, EC 1.14.14.1
   arachidonate + H+ + NADPH + O2 → 17-HETE + H2O + NADP+  (cytosol)
   Genes: 24296 or 24297 or 25086 or 25426 or 310848 or 246767 or 24307 or 54246 or 308445 or 25147 or 65210 or 24299 or 56266 or 503122 or 293989 or 24894 or 29277 or 29298 or 361523 or 171522 or 24303 or 286953 or 100361492 or 266682 or 170509 or 313373

70. RCR12088, EC 1.14.14.1
   arachidonate + H+ + NADPH + O2 → 18-HETE + H2O + NADP+  (cytosol)
   Genes: 24296 or 24297 or 25086 or 25426 or 310848 or 246767 or 24307 or 54246 or 308445 or 25147 or 65210 or 24299 or 56266 or 503122 or 293989 or 24894 or 29277 or 29298 or 361523 or 171522 or 24303 or 286953 or 100361492 or 266682 or 170509 or 313373

71. RCR12089, EC 1.14.14.1
   arachidonate + H+ + NADPH + O2 → 19(S)-HETE + H2O + NADP+  (cytosol)
   Genes: 313375 or 293989 or 29277 or 65210

72. RCR12090, EC 1.14.15.3
   arachidonate + H+ + NADPH + O2 → 20-hydroxy-arachidonate + H2O + NADP+  (cytosol)
   Genes: 50549 or 266674

73. RCR12091, EC 1.14.14.1
   arachidonate + H+ + NADPH + O2 → 5,6-EET + H2O + NADP+  (cytosol)
   Genes: 313375 or 293989 or 29277 or 65210

74. RCR12093, EC 1.14.14.1
   arachidonate + H+ + NADPH + O2 → 8,9-EET + H2O + NADP+  (cytosol)
   Genes: 313375 or 293989 or 29277 or 65210

75. RCR12095, EC 1.14.14.1
   arachidonate + H+ + NADPH + O2 → 11,12-EET + H2O + NADP+  (cytosol)
   Genes: 313375 or 293989 or 29277 or 65210

76. RCR12097, EC 1.14.14.1
   arachidonate + H+ + NADPH + O2 → 14,15-EET + H2O + NADP+  (cytosol)
   Genes: 313375 or 293989 or 29277 or 65210

77. RCR12100, EC 1.11.1.9
   5(S)-HPETE + 2 GSH → 5(S)-HETE + GSSG + H2O  (mitochondrion)
   Genes: 24404 or 94167 or 259233 or 29328 or 298376 or 294744 or 113919 or 64317 or 29326

78. RCR12101, EC 1.13.11.31
   5(S)-HETE + 2 H+ + O2 → H2O + leukotriene B4  (mitochondrion)
   Genes: 287454
   Evidence: PMID 1326548, 7929234

79. RCR12102, EC 1.13.11.31
   5(S)-HETE + 2 H+ + O2 → H2O + leukotriene B4  (endoplasmic reticulum)
   Genes: 287454
   Evidence: PMID 1326548, 7929234

80. RCR12108, EC 1.14.13.30
   5,12-DiHETE + H+ + NADPH + O2 → 5,12,20-TriHETE + H2O + NADP+  (cytosol)
   Genes: 290623 or 503122 or 299566 or 266689 or 56266
   Evidence: PMID 9837935, 2377602, 10224163

81. RCR12109, EC 1.13.11.33
   arachidonate + O2 → 15(S)-HPETE  (nucleus)
   Genes: 266604 or 81639

82. RCR12131, EC 1.13.11.31
   14,15-DiHETE ⇌ 15(S)-HPETE  (nucleus)
   Genes: 287454
   Evidence: PMID 10224163

83. RCR12134, EC 1.13.11.34
   15(S)-HPETE + O2 → 5,6-epoxytetraene + H2O2  (nucleus)
   Genes: 25290
   Evidence: PMID 9870464, 11323741

84. RCR12138, EC 3.3.2.9, 3.3.2.10
   5,6-epoxytetraene + H2O ⇌ lipoxin B4  (nucleus)
   Genes: 25315 or 65030
   Evidence: PMID 11323741, 9870464

85. RCR12142, EC 3.3.2.9, 3.3.2.10
   5,6-epoxytetraene + H2O ⇌ lipoxin A4  (nucleus)
   Genes: 25315 or 65030
   Evidence: PMID 9870464, 11323741

86. RCR12110, EC 1.13.11.33
   arachidonate + O2 → 15(S)-HPETE  (endoplasmic reticulum)
   Genes: 266604 or 81639

87. RCR12135, EC 1.13.11.34
   15(S)-HPETE + O2 → 5,6-epoxytetraene + H2O2  (endoplasmic reticulum)
   Genes: 25290
   Evidence: PMID 9870464, 11323741

88. RCR12139, EC 3.3.2.9, 3.3.2.10
   5,6-epoxytetraene + H2O ⇌ lipoxin B4  (endoplasmic reticulum)
   Genes: 25315 or 65030
   Evidence: PMID 11323741, 9870464

89. RCR12143, EC 3.3.2.9, 3.3.2.10
   5,6-epoxytetraene + H2O ⇌ lipoxin A4  (endoplasmic reticulum)
   Genes: 25315 or 65030
   Evidence: PMID 9870464, 11323741

90. RCR12112, EC 1.1.1.232
   15(S)-HETE + NADP+ → 15-oxoETE + H+ + NADPH  (cytosol)

91. RCR12113, EC 1.1.1.232
   15(S)-HETE + NAD+ → 15-oxoETE + H+ + NADH  (cytosol)

92. RCR12117, EC 1.14.14.1
   11,14,15-THETA ⇌ 11h-14,15-EETA + H2O  (cytosol)
   Genes: 313375 or 293989 or 29277 or 65210

93. RCR12118, EC 1.14.99.1
   arachidonate + H+ + NADPH + O2 → 15(R)-HETE + H2O + NADP+  (cytosol)
   Genes: 29527 or 24693

94. RCR12121, EC 1.13.11.34
   15(R)-HETE + O2 → (5S,6S)-epoxy-(15R)-hydroxy-ETE + H2O  (cytosol)
   Genes: 25290
   Evidence: PMID 11323741, 9870464

95. RCR12124, EC 3.3.2.9, 3.3.2.10
   (5S,6S)-epoxy-(15R)-hydroxy-ETE + H2O ⇌ 15-epi-lipoxin A4  (cytosol)
   Genes: 25315 or 65030
   Evidence: PMID 11323741, 9870464

96. RCR12127, EC 3.3.2.9, 3.3.2.10
   (5S,6S)-epoxy-(15R)-hydroxy-ETE + H2O ⇌ 15-epi-lipoxin B4  (cytosol)
   Genes: 25315 or 65030
   Evidence: PMID 11323741, 9870464

97. RCR12120, EC 1.14.99.1
   arachidonate + H+ + NADPH + O2 → 15(R)-HETE + H2O + NADP+  (endoplasmic reticulum)
   Genes: 56266

98. RCR12123, EC 1.13.11.34
   15(R)-HETE + O2 → (5S,6S)-epoxy-(15R)-hydroxy-ETE + H2O  (endoplasmic reticulum)
   Genes: 25290
   Evidence: PMID 11323741, 9870464

99. RCR12126, EC 3.3.2.9, 3.3.2.10
   (5S,6S)-epoxy-(15R)-hydroxy-ETE + H2O ⇌ 15-epi-lipoxin A4  (endoplasmic reticulum)
   Genes: 25315 or 65030
   Evidence: PMID 11323741, 9870464

100. RCR12129, EC 3.3.2.9, 3.3.2.10
   (5S,6S)-epoxy-(15R)-hydroxy-ETE + H2O ⇌ 15-epi-lipoxin B4  (endoplasmic reticulum)
   Genes: 25315 or 65030
   Evidence: PMID 11323741, 9870464

101. RCR12132, EC 1.13.11.34
   14,15-DiHETE + 2 H+ + O2 → H2O + lipoxin B4  (cytosol)
   Genes: 25290
   Evidence: PMID 9870464, 11323741

102. RCR12133, EC 1.13.11.34
   14,15-DiHETE + 2 H+ + O2 → H2O + lipoxin B4  (nucleus)
   Genes: 25290
   Evidence: PMID 9870464, 11323741

103. RCR12145, EC 1.13.11.31
   arachidonate + O2 → 12(S)-HPETE  (endoplasmic reticulum)
   Genes: 287454

104. RCR12147, EC 1.13.11.31
   12(S)-HPETE + 2 GSH → 12(S)-HETE + GSSG + H2O  (endoplasmic reticulum)
   Genes: 287454

105. RCR12166, EC 1.14.13.30
   12(S)-HETE + H+ + NADPH + O2 → 12,20-diHETE + H2O + NADP+  (endoplasmic reticulum)
   Genes: 290623 or 503122 or 299566 or 266689 or 56266
   Evidence: PMID 3040745

106. RCR12169, EC 1.13.11.34
   12(S)-HETE + 2 H+ + O2 → H2O + leukotriene B4  (endoplasmic reticulum)
   Genes: 25290
   Evidence: PMID 9837935, 2377602, 10224163

107. RCR14496, EC 1.11.1.9
   12(S)-HPETE ⇌ hepoxilin A3  (endoplasmic reticulum)
   Genes: 24404 or 94167 or 259233 or 29328 or 298376 or 294744 or 113919 or 64317 or 29326
   Evidence: PMID 9837935, 3942774, 2377602, 10224163

108. RCR14497, EC 2.5.1.18
   GSH + hepoxilin A3 ⇌ hepoxilin A3-c  (endoplasmic reticulum)
   Evidence: PMID 9755286

109. RCR14499, EC 3.3.2.9, 3.3.2.10
   H2O + hepoxilin A3 ⇌ trioxilin A3  (endoplasmic reticulum)
   Genes: 25315 or 65030
   Evidence: PMID 3942774

110. RCR14500, EC 1.14.13.30
   H+ + hepoxilin A3 + NADPH + O2 → 20-OH-hepoxilin A3 + H2O + NADP+  (endoplasmic reticulum)
   Genes: 290623 or 503122 or 299566 or 266689 or 56266
   Evidence: PMID 9837935, 2377602, 10224163

111. RCR12156, EC 1.13.11.31
   arachidonate + O2 → 8(S)-HPETE  (cytosol)
   Genes: 287454

112. RCR12158, EC 1.13.11.31
   arachidonate + O2 → (11R)-HPETE  (cytosol)
   Genes: 287454

113. RCR14493, EC 1.14.14.1
   arachidonate + FADH2 + O2 → 5,6-EET + FAD + H2O  (endoplasmic reticulum)
   Genes: 24296 or 24297 or 25086 or 25426 or 310848 or 246767 or 24307 or 54246 or 308445 or 25147 or 65210 or 24299 or 56266 or 503122 or 293989 or 24894 or 29277 or 29298 or 361523 or 171522 or 24303 or 286953 or 100361492 or 266682 or 170509 or 313373
   Evidence: PMID 8651708

114. RCR14494, EC 1.14.14.1
   arachidonate + FADH2 + O2 → 8,9-EET + FAD + H2O  (endoplasmic reticulum)
   Genes: 24296 or 24297 or 25086 or 25426 or 310848 or 246767 or 24307 or 54246 or 308445 or 25147 or 65210 or 24299 or 56266 or 503122 or 293989 or 24894 or 29277 or 29298 or 361523 or 171522 or 24303 or 286953 or 100361492 or 266682 or 170509 or 313373
   Evidence: PMID 8651708

115. RCR14495, EC 1.14.14.1
   arachidonate + FADH2 + O2 → 14,15-EET + FAD + H2O  (endoplasmic reticulum)
   Genes: 24296 or 24297 or 25086 or 25426 or 310848 or 246767 or 24307 or 54246 or 308445 or 25147 or 65210 or 24299 or 56266 or 503122 or 293989 or 24894 or 29277 or 29298 or 361523 or 171522 or 24303 or 286953 or 100361492 or 266682 or 170509 or 313373
   Evidence: PMID 8651708

116. RCR30270, EC 1.13.11.31
   arachidonate + O2 → 12(S)-HPETE  (compartment s)
   Genes: 287454

117. RCR30271, EC 1.11.1.9
   12(S)-HPETE ⇌ hepoxilin A3  (compartment s)
   Genes: 24404 or 94167 or 259233 or 29328 or 298376 or 294744 or 113919 or 64317 or 29326
   Evidence: PMID 9837935, 3942774, 2377602, 10224163

Genes: 266604, 81639, 24296, 24297, 25086, 25426, 310848, 246767, 24307, 54246, 308445, 25147, 65210, 24299, 56266, 503122, 293989, 24894, 29277, 29298, 361523, 171522, 24303, 286953, 100361492, 266682, 170509, 313373, 25290, 24404, 94167, 259233, 29328, 298376, 294744, 113919, 64317, 29326, 287454, 29347, 100911581, 26759, 29411, 29725, 54398, 192272, 406166, 681337, 314304, 50559, 299193, 313375, 50549, 266674, 25315, 65030, 290623, 299566, 266689, 266686, 29224, 304078, 100360507, 29527, 24693, 192227, 84013, 364134